Pentose phosphate pathway in Dehalococcoides sp. (strain BAV1)
Subsystem of Path2Models BMID000000141284, a genome-scale metabolic model of Dehalococcoides sp. (strain BAV1). It holds 14 reactions and 16 genes.
The model assigns no subsystems; reactions are grouped by the KEGG pathway of their KEGG reaction, so a group may be only a fragment of its pathway. Arrows are two-way because the pipeline did not curate directions.

1. D-fructose-1,6-bisphosphate D-glyceraldehyde-3-phosphate-lyase (glycerone-phosphate-forming), EC 4.1.2.13
   D-fructofuranose 1,6-bisphosphate(4-) <=> D-glyceraldehyde 3-phosphate + glycerone phosphate  (intracellular)
   Genes: DehaBAV1_1034
   KEGG R01068, R01070

2. Sedoheptulose-7-phosphate:D-glyceraldehyde-3-phosphate glycolaldehyde transferase, EC 2.2.1.1
   sedoheptulose 7-phosphate(2-) + D-glyceraldehyde 3-phosphate <=> D-xylulose 5-phosphate(2-) + D-ribose 5-phosphate  (intracellular)
   Genes: DehaBAV1_0616 or MetaCyc_GH6D_625_MONOMER
   KEGG R01641

3. ATP:D-ribose-5-phosphate diphosphotransferase, EC 2.7.6.1
   H(+) + AMP + 5-phosphoribosyl diphosphate <=> ATP + D-ribose 5-phosphate  (intracellular)
   Genes: DehaBAV1_0412 or MetaCyc_GH6D_420_MONOMER
   KEGG R01049

4. ATP:D-ribose 5-phosphotransferase, EC 2.7.1.15
   H(+) + ADP + D-ribose 5-phosphate <=> ATP + beta-D-ribose  (intracellular)
   Genes: DehaBAV1_0646
   KEGG R01051

5. D-ribose-5-phosphate aldose-ketose-isomerase, EC 5.3.1.20, 5.3.1.6
   D-ribulose 5-phosphate(2-) <=> D-ribose 5-phosphate  (intracellular)
   Genes: DehaBAV1_0615 or MetaCyc_GH6D_624_MONOMER
   KEGG R01056

6. D-Ribulose-5-phosphate 3-epimerase, EC 5.1.3.1
   D-xylulose 5-phosphate(2-) <=> D-ribulose 5-phosphate(2-)  (intracellular)
   Genes: DehaBAV1_0614 or MetaCyc_GH6D_623_MONOMER
   KEGG R01529

7. D-Fructose 6-phosphate:D-glyceraldehyde-3-phosphate glycolaldehyde transferase, EC 2.2.1.1
   D-xylulose 5-phosphate(2-) + D-erythrose 4-phosphate(2-) <=> D-glyceraldehyde 3-phosphate + beta-D-fructofuranose 6-phosphate(2-)  (intracellular)
   Genes: DehaBAV1_0616 or MetaCyc_GH6D_625_MONOMER
   KEGG R01067, R01830

8. sedoheptulose-7-phosphate:D-glyceraldehyde-3-phosphate glyceronetransferase, EC 2.2.1.2
   D-erythrose 4-phosphate(2-) + beta-D-fructofuranose 6-phosphate(2-) <=> sedoheptulose 7-phosphate(2-) + D-glyceraldehyde 3-phosphate  (intracellular)
   Genes: DehaBAV1_1216 or MetaCyc_GH6D_1254_MONOMER
   KEGG R01827, R08575

9. ATP:D-fructose-6-phosphate 1-phosphotransferase, EC 2.7.1.11
   H(+) + D-fructofuranose 1,6-bisphosphate(4-) + ADP <=> ATP + beta-D-fructofuranose 6-phosphate(2-)  (intracellular)
   Genes: DehaBAV1_1157 or DehaBAV1_1034 or MetaCyc_GH6D_1194_MONOMER
   KEGG R00756, R04779

10. D-Fructose-1,6-bisphosphate 1-phosphohydrolase, EC 3.1.3.11
   H2O + D-fructofuranose 1,6-bisphosphate(4-) <=> beta-D-fructofuranose 6-phosphate(2-) + phosphate  (intracellular)
   Genes: DehaBAV1_1034 or DehaBAV1_1157 or MetaCyc_GH6D_1070_MONOMER
   KEGG R00762, R04780

11. alpha-D-Glucose 6-phosphate ketol-isomerase, EC 5.3.1.9
   beta-D-fructofuranose 6-phosphate(2-) <=> alpha-D-glucose 6-phosphate(2-)  (intracellular)
   Genes: DehaBAV1_0485
   KEGG R02740

12. alpha-D-Glucose 6-phosphate ketol-isomerase, EC 5.1.3.15, 5.3.1.9
   alpha-D-glucose 6-phosphate(2-) <=> beta-D-glucose 6-phosphate(2-)  (intracellular)
   Genes: DehaBAV1_0485
   KEGG R02739

13. ADP:D-fructose-6-phosphate 1-phosphotransferase, EC 2.7.1.146
   H(+) + AMP + D-fructofuranose 1,6-bisphosphate(4-) <=> ADP + beta-D-fructofuranose 6-phosphate(2-)  (intracellular)
   Genes: DehaBAV1_1034 or DehaBAV1_1157
   KEGG R05805, R09084

14. R02750, EC 2.7.1.15
   H(+) + 2-deoxy-D-ribofuranose 5-phosphate(2-) + ADP <=> ATP + Deoxyribose  (intracellular)
   Genes: DehaBAV1_0646
   KEGG R02750